Valine, leucine and isoleucine degradation in an organism or community that the file does not name
Subsystem of SRR9222496.asm1 (Gibbons-Lab/2021_microbiome_course_data), a genome-scale metabolic model of an organism or community that the file does not name. It holds 9 reactions and 5 genes.
The model file names no subsystems; reactions are grouped by the subsystem or pathway that their identifiers have in BiGG, VMH, KEGG or MetaCyc, so a group may be only a fragment of its pathway.

1. 2 Methylprop 2 enoyl CoA  2 Methylbut 2 enoyl CoA (ECOAH9ir), EC 4.2.1.17
   Trans-2-Methylbut-2-enoyl-CoA + H2O -> (S)-3-Hydroxy-2-methylbutyryl-CoA  (cytosol)
   Genes: k141_89_74

2. 3 hydroxyacyl CoA dehydrogenase  2 Methylacetoacetyl CoA (HACD9), EC 1.1.1.178, 1.1.1.35
   (S)-3-Hydroxy-2-methylbutyryl-CoA + NAD+ <-> 2-Methyl-3-acetoacetyl-CoA + H+ + NADH  (cytosol)
   Genes: k141_54_106 or k141_93_55

3. 2-Methylacetyl-CoA thiolase (MACCOAT), EC 2.3.1.16, 2.3.1.9
   2-Methyl-3-acetoacetyl-CoA + CoA -> Acetyl-CoA + Propanoyl-CoA  (cytosol)
   Genes: k141_54_124

4. MCTC_1
   3-Methylbut-2-enoyl-CoA + ATP + Bicarbonate -> 3-Methylglutaconyl-CoA + ADP + Phosphate + H+  (cytosol)

5. Methylglutaconyl-CoA hydratase (MGCH), EC 4.2.1.18
   3-Methylglutaconyl-CoA + H2O <-> Hydroxymethylglutaryl CoA  (cytosol)

6. 2-oxoisovalerate dehydrogenase (acylating; 4-methyl-2-oxopentaoate) (OIVD1r), EC 1.2.1.25
   4-Methyl-2-oxopentanoate + CoA + NAD+ <-> CO2 + Isovaleryl-CoA + NADH  (cytosol)
   Genes: k141_153_11

7. 2-oxoisovalerate dehydrogenase (acylating; 3-methyl-2-oxobutanoate) (OIVD2), EC 1.2.1.25
   3-Methyl-2-oxobutanoate + CoA + NAD+ -> CO2 + Isobutyryl-CoA + NADH  (cytosol)
   Genes: k141_153_11

8. R02661 (FADE233)
   FAD + Isobutyryl-CoA <-> 2-Methylprop-2-enoyl-CoA + FADH2  (cytosol)

9. 2-oxoisovalerate dehydrogenase (acylating; 3-methyl-2-oxopentanoate) (OIVD3), EC 1.2.1.25
   (S)-3-Methyl-2-oxopentanoate + CoA + NAD+ -> 2-Methylbutanoyl-CoA + CO2 + NADH  (cytosol)
   Genes: k141_153_11

Genes: k141_89_74, k141_54_106, k141_93_55, k141_54_124, k141_153_11